Organism: Mus musculus
Category: Metabolic
Propagated by homology from PW041526

Description
A triglyceride (TG, triacylglycerol, TAG, or triacylglyceride) is an ester derived from glycerol and three fatty acids. Triglycerides are the main constituents of body fat in humans and other animals, as well as vegetable fat. They are also present in the blood to enable the bidirectional transference of adipose fat and blood glucose from the liver, and are a major component of human skin oils. (Wikipedia) De novo biosynthesis of triglycerides is also known as the phosphatidic acid pathway, and it is mainly associated with the liver and adipose tissue. All membrane-localized enzymes are coloured dark green in the image. First, dihydroxyacetone phosphate (or glycerone phosphate) from glycolysis is used by the cytosolic enzyme glycerol-3-phosphate dehydrogenase [NAD(+)] to synthesize sn-glycerol 3-phosphate. Second, the mitochondrial outer membrane enzyme glycerol-3-phosphate acyltransferase esterifies an acyl-group to the sn-1 position of sn-glycerol 3-phosphate to form 1-acyl-sn-glycerol 3-phosphate (lysophosphatidic acid or LPA). The next three steps are localized to the endoplasmic reticulum membrane. The enzyme 1-acyl-sn-glycerol-3-phosphate acyltransferase converts LPA into phosphatidic acid (1,2-diacyl-sn-glycerol 3-phosphate) by esterifying an acyl-group to the sn-2 position of the glycerol backbone. Next, magnesium-dependent phosphatidate phosphatase catalyzes the conversion of phosphatidic acid into diacylglycerol. Last, the enzyme diacylglycerol O-acyltransferase synthesizes triacylglycerol from diacylglycerol and a fatty acyl-CoA.

Proteins
Glycerol-3-phosphate dehydrogenase [NAD(+)], cytoplasmic (Gpd1, P13707)

Metabolites
Coenzyme A; DG(i-20:0/i-21:0/0:0); Dihydroxyacetone phosphate; Glycerol 3-phosphate; Hydrogen Ion; Isoeicosanoyl-CoA; Isoheneicosanoyl-CoA; Lauroyl-CoA; LysoPA(i-20:0/0:0); NAD; NADH; PA(i-20:0/i-21:0); Phosphate; TG(i-20:0/i-21:0/12:0); Water

Reactions among these elements
1. Dihydroxyacetone phosphate + NADH => Glycerol 3-phosphate + NAD; catalyst: Glycerol-3-phosphate dehydrogenase [NAD(+)], cytoplasmic (Gpd1)
2. Isoeicosanoyl-CoA + Glycerol 3-phosphate => Coenzyme A + LysoPA(i-20:0/0:0); catalyst: Glycerol-3-phosphate acyltransferase (Gpam)
3. LysoPA(i-20:0/0:0) + Isoheneicosanoyl-CoA => Coenzyme A + PA(i-20:0/i-21:0); catalyst: 1-Acyl-sn-glycerol-3-phosphate acyltransferase (Agpat2)
4. PA(i-20:0/i-21:0) + Water => DG(i-20:0/i-21:0/0:0) + Phosphate; catalyst: Phosphatidate phosphatase (Lpin1)
5. DG(i-20:0/i-21:0/0:0) + Lauroyl-CoA => TG(i-20:0/i-21:0/12:0) + Coenzyme A; catalyst: Diacylglycerol O-acyltransferase

Pathway: De Novo Triacylglycerol Biosynthesis TG(i-20:0/i-21:0/12:0) (PW149675)